Path2Models BMID000000142112: Glutathione metabolism
Organism: Geitlerinema sp. PCC 7407
15 reactions and 14 genes.
The model assigns no subsystems; reactions are grouped by the KEGG pathway of their KEGG reaction, so a group may be only a fragment of its pathway. Arrows are two-way because the pipeline did not curate directions.

reaction | equation | compartment | EC | gene rule | PMID
6-phospho-D-gluconate:NADP+ 2-oxidoreductase (decarboxylating) | CO(2) + D-ribulose 5-phosphate(2-) + NADPH <=> 6-phosphonatooxy-D-gluconate + NADP(+) | intracellular | 1.1.1.-, 1.1.1.44 | GEI7407_2866 | -
D-glucose-6-phosphate:NADP+ 1-oxidoreductase | H(+) + 6-O-phosphono-D-glucono-1,5-lactone + NADPH <=> NADP(+) + beta-D-glucose 6-phosphate(2-) | intracellular | 1.1.1.49 | GEI7407_0730 | -
Isocitrate:NADP+ oxidoreductase (decarboxylating) | CO(2) + 2-oxoglutarate + NADPH <=> NADP(+) + isocitrate(3-) | intracellular | 1.1.1.42 | GEI7407_0819 | -
glutathione:NADP+ oxidoreductase | H(+) + glutathione disulfide(2-) + NADPH <=> NADP(+) + 2 glutathione | intracellular | 1.6.4.2, 1.8.1.7 | GEI7407_2500 | -
gamma-L-glutamyl-L-cysteine:glycine ligase (ADP-forming) | H(+) + glutathione + ADP + phosphate <=> glycine + ATP + L-gamma-glutamyl-L-cysteinate(1-) | intracellular | 6.3.2.3 | GEI7407_1030 | -
R04951 | H2O + R-S-Cysteinylglycine <=> S-alkyl-L-cysteine + glycine | intracellular | 3.4.11.1, 3.4.11.2, 3.4.11.23, 3.4.13.- | GEI7407_1314 or GEI7407_0703 | -
L-cysteinylglycine dipeptidase | H2O + L-cysteinylglycine <=> glycine + L-cysteine zwitterion | intracellular | 3.4.11.1, 3.4.11.2, 3.4.11.23, 3.4.13.-, 3.4.13.18, 3.4.13.3 | GEI7407_1314 or GEI7407_0703 | -
glutathione gamma-glutamylaminopeptidase | H2O + glutathione <=> L-cysteinylglycine + L-glutamate | intracellular | 2.3.2.2, 3.4.11.4, 3.4.19.13 | GEI7407_3705 | -
glutathione:L-amino-acid 5-glutamyltransferase | H(+) + an L-amino acid + glutathione <=> 5-L-glutamyl amino acid + L-cysteinylglycine | intracellular | 2.3.2.2 | GEI7407_3705 | -
(5-Glutamyl)-peptide:amino-acid 5-glutamyltransferase | H2O + R-S-Glutathione <=> H(+) + R-S-Cysteinylglycine + L-glutamate | intracellular | 2.3.2.2 | GEI7407_3705 | -
5-oxo-L-proline amidohydrolase (ATP-hydrolysing) | 2 H2O + ATP + 5-oxo-L-prolinate <=> H(+) + ADP + L-glutamate + phosphate | intracellular | 3.5.2.9 | GEI7407_1202 | -
RX:glutathione R-transferase | hexyl group + R-S-Glutathione <=> glutathione + RX | intracellular | 2.5.1.18 | GEI7407_0628 or GEI7407_1978 or GEI7407_2737 | -
S-adenosylmethioninamine:spermidine 3-aminopropyltransferase | H(+) + 5'-S-methyl-5'-thioadenosine + spermine(4+) <=> spermidine(3+) + S-adenosylmethioninaminium | intracellular | 2.5.1.16, 2.5.1.22 | GEI7407_0893 or GEI7407_1681 | -
S-adenosylmethioninamine:putrescine 3-aminopropyltransferase | H(+) + spermidine(3+) + 5'-S-methyl-5'-thioadenosine <=> putrescine + S-adenosylmethioninaminium | intracellular | 2.5.1.16 | GEI7407_0893 or GEI7407_1681 | -
S-adenosylmethioninamine:cadaverine 3-aminopropyltransferase | H(+) + 5'-S-methyl-5'-thioadenosine + aminopropylcadaverine <=> S-adenosylmethioninaminium + cadaverine | intracellular | 2.5.1.16 | GEI7407_0893 or GEI7407_1681 | -